Pathway: Carbon metabolism - Enterobacteriaceae bacterium ENNIH2
KEGG pathway ebc01200
Organism: Enterobacteriaceae bacterium ENNIH2 (Prokaryotes > Bacteria > Enterobacteria > unclassified Enterobacteriaceae)
Derived from the reference map by orthology, which does not show that the pathway is active here.
Only part of this genome's gene assignments is listed here.
Class: Pathway map

## Pentose phosphate pathway (Pentose phosphate cycle) (module M00004, complete in this genome)
1) beta-D-Glucose 6-phosphate => D-Glucono-1,5-lactone 6-phosphate. beta-D-Glucose 6-phosphate + NADP+ <=> D-Glucono-1,5-lactone 6-phosphate + NADPH + H+ (R02736, EC 1.1.1.363, 1.1.1.49). Catalysed by glucose-6-phosphate 1-dehydrogenase: zwf (C2U52_26120). Alternatively: beta-D-Glucose 6-phosphate + NAD+ <=> D-Glucono-1,5-lactone 6-phosphate + NADH + H+ (R10907, EC 1.1.1.363). Catalysed by glucose-6-phosphate 1-dehydrogenase: zwf.
2) D-Glucono-1,5-lactone 6-phosphate => 6-Phospho-D-gluconate. D-Glucono-1,5-lactone 6-phosphate + H2O <=> 6-Phospho-D-gluconate (R02035, EC 3.1.1.31). Catalysed by 6-phosphogluconolactonase: C2U52_28425.
3) 6-Phospho-D-gluconate => D-Ribulose 5-phosphate. 6-Phospho-D-gluconate + NADP+ <=> D-Ribulose 5-phosphate + CO2 + NADPH + H+ (R01528, EC 1.1.1.44). Catalysed by 6-phosphogluconate dehydrogenase: C2U52_18470. Alternatively: 6-Phospho-D-gluconate + NAD+ <=> D-Ribulose 5-phosphate + CO2 + NADH + H+ (R10221, EC 1.1.1.343). Catalysed by 6-phosphogluconate dehydrogenase: C2U52_18470.
4) D-Ribulose 5-phosphate <=> D-Xylulose 5-phosphate (R01529, EC 5.1.3.1). Catalysed by ribulose-phosphate 3-epimerase: C2U52_10280.
5) From the product of step 3: D-Ribulose 5-phosphate <=> D-Ribose 5-phosphate. D-Ribose 5-phosphate <=> D-Ribulose 5-phosphate (R01056, EC 5.3.1.6). Catalysed by ribose 5-phosphate isomerase A: C2U52_13660.
6) D-Ribose 5-phosphate + D-Xylulose 5-phosphate <=> Sedoheptulose 7-phosphate + D-Glyceraldehyde 3-phosphate. Sedoheptulose 7-phosphate + D-Glyceraldehyde 3-phosphate <=> D-Ribose 5-phosphate + D-Xylulose 5-phosphate (R01641, EC 2.2.1.1). Catalysed by transketolase: tkt (C2U52_13620), tkt (C2U52_16230), C2U52_29555, C2U52_29560.
7) Sedoheptulose 7-phosphate + D-Glyceraldehyde 3-phosphate <=> D-Erythrose 4-phosphate + D-Fructose 6-phosphate (R08575, EC 2.2.1.2). Catalysed by transaldolase: tal (C2U52_03410), tal (C2U52_16235).
8) D-Erythrose 4-phosphate + D-Xylulose 5-phosphate <=> D-Fructose 6-phosphate + D-Glyceraldehyde 3-phosphate. D-Fructose 6-phosphate + D-Glyceraldehyde 3-phosphate <=> D-Erythrose 4-phosphate + D-Xylulose 5-phosphate (R01067, EC 2.2.1.1). Catalysed by transketolase: tkt, C2U52_29555, C2U52_29560.
9) D-Fructose 6-phosphate <=> alpha-D-Glucose 6-phosphate. alpha-D-Glucose 6-phosphate <=> D-Fructose 6-phosphate (R13199, EC 5.3.1.9). Catalysed by glucose-6-phosphate isomerase: C2U52_06490.
10) alpha-D-Glucose 6-phosphate <=> beta-D-Glucose 6-phosphate (R02739, EC 5.3.1.9). Catalysed by glucose-6-phosphate isomerase: C2U52_06490.

## Glycolysis (Embden-Meyerhof pathway), glucose => pyruvate (module M00001, complete in this genome)
1) alpha-D-Glucose => alpha-D-Glucose 6-phosphate. ATP + alpha-D-Glucose <=> ADP + alpha-D-Glucose 6-phosphate (R01786, EC 2.7.1.2). Catalysed by glucokinase: C2U52_16440.
2) alpha-D-Glucose 6-phosphate <=> D-Fructose 6-phosphate. Reaction R13199 (C2U52_06490), as in step 9 of module M00004.
3) D-Fructose 6-phosphate => D-Fructose 1,6-bisphosphate. ATP + D-Fructose 6-phosphate <=> ADP + D-Fructose 1,6-bisphosphate (R00756, EC 2.7.1.11). Catalysed by 6-phosphofructokinase 1: pfkA (C2U52_07665), C2U52_07875; 6-phosphofructokinase 2: C2U52_20805.
4) D-Fructose 1,6-bisphosphate <=> Glycerone phosphate + D-Glyceraldehyde 3-phosphate (R01068, EC 4.1.2.13). Catalysed by fructose-bisphosphate aldolase, class II: C2U52_05885, C2U52_07860, C2U52_08745, C2U52_08750, C2U52_13635; fructose-bisphosphate aldolase, class I: C2U52_18210.
5) Glycerone phosphate <=> D-Glyceraldehyde 3-phosphate. D-Glyceraldehyde 3-phosphate <=> Glycerone phosphate (R01015, EC 5.3.1.1). Catalysed by triosephosphate isomerase (TIM): C2U52_07635.
6) D-Glyceraldehyde 3-phosphate <=> 3-Phospho-D-glyceroyl phosphate. D-Glyceraldehyde 3-phosphate + Orthophosphate + NAD+ <=> 3-Phospho-D-glyceroyl phosphate + NADH + H+ (R01061, EC 1.2.1.12). Catalysed by glyceraldehyde 3-phosphate dehydrogenase (phosphorylating): C2U52_20495, gap (C2U52_23045), gap (C2U52_23690).
7) 3-Phospho-D-glyceroyl phosphate <=> 3-Phospho-D-glycerate. ATP + 3-Phospho-D-glycerate <=> ADP + 3-Phospho-D-glyceroyl phosphate (R01512, EC 2.7.2.3). Catalysed by phosphoglycerate kinase: C2U52_13630.
8) 3-Phospho-D-glycerate <=> 2-Phospho-D-glycerate. 2-Phospho-D-glycerate <=> 3-Phospho-D-glycerate (R01518, EC 5.4.2.11, 5.4.2.12). Catalysed by 2,3-bisphosphoglycerate-dependent phosphoglycerate mutase: gpmA (C2U52_05365), C2U52_28495; 2,3-bisphosphoglycerate-independent phosphoglycerate mutase: C2U52_08965; 2,3-bisphosphoglycerate-dependent phosphoglycerate mutase: C2U52_03495.
9) 2-Phospho-D-glycerate <=> Phosphoenolpyruvate. 2-Phospho-D-glycerate <=> Phosphoenolpyruvate + H2O (R00658, EC 4.2.1.11). Catalysed by enolase 1/2/3: C2U52_05390, C2U52_14330, C2U52_31135.
10) Phosphoenolpyruvate => Pyruvate. ATP + Pyruvate <=> ADP + Phosphoenolpyruvate (R00200, EC 2.7.1.40). Catalysed by pyruvate kinase: C2U52_21015, pyk (C2U52_26130).

## Citrate cycle (TCA cycle, Krebs cycle) (module M00009, complete in this genome)
1) Acetyl-CoA + Oxaloacetate <=> Citrate. Citrate + CoA <=> Acetyl-CoA + H2O + Oxaloacetate (R00351, EC 2.3.3.1). Catalysed by citrate synthase: C2U52_22935, gltA (C2U52_28670).
2) Citrate => Isocitrate. Citrate <=> cis-Aconitate + H2O (R01325, EC 4.2.1.3). Catalysed by aconitate hydratase: acnA (C2U52_23995); aconitate hydratase 2 / 2-methylisocitrate dehydratase: acnB (C2U52_02770), acnB (C2U52_30150). Then: Isocitrate <=> cis-Aconitate + H2O (R01900, EC 4.2.1.3). Catalysed by aconitate hydratase: acnA; aconitate hydratase 2 / 2-methylisocitrate dehydratase: acnB. Alternatively: Citrate <=> Isocitrate (R01324, EC 4.2.1.3). Catalysed by aconitate hydratase: acnA; aconitate hydratase 2 / 2-methylisocitrate dehydratase: acnB.
3) Isocitrate => 2-Oxoglutarate. Isocitrate + NADP+ <=> Oxalosuccinate + NADPH + H+ (R01899, EC 1.1.1.42). Catalysed by isocitrate dehydrogenase: C2U52_20180. Then: Oxalosuccinate <=> 2-Oxoglutarate + CO2 (R00268, EC 1.1.1.42). Catalysed by isocitrate dehydrogenase: C2U52_20180. Alternatively: Isocitrate + NADP+ <=> 2-Oxoglutarate + CO2 + NADPH + H+ (R00267, EC 1.1.1.42). Catalysed by isocitrate dehydrogenase: C2U52_20180.
4) 2-Oxoglutarate + Enzyme N6-(lipoyl)lysine => [Dihydrolipoyllysine-residue succinyltransferase] S-succinyldihydrolipoyllysine. 2-Oxoglutarate + Thiamin diphosphate <=> 3-Carboxy-1-hydroxypropyl-ThPP + CO2 (R00621, EC 1.2.4.2). Catalysed by 2-oxoglutarate dehydrogenase E1 component: C2U52_28640. Then: 3-Carboxy-1-hydroxypropyl-ThPP + Enzyme N6-(lipoyl)lysine <=> [Dihydrolipoyllysine-residue succinyltransferase] S-succinyldihydrolipoyllysine + Thiamin diphosphate (R03316, EC 1.2.4.2). Catalysed by 2-oxoglutarate dehydrogenase E1 component: C2U52_28640. Alternatively: 2-Oxoglutarate + Enzyme N6-(lipoyl)lysine <=> [Dihydrolipoyllysine-residue succinyltransferase] S-succinyldihydrolipoyllysine + CO2 (R01700, EC 1.2.4.2). Catalysed by 2-oxoglutarate dehydrogenase E1 component: C2U52_28640.
5) [Dihydrolipoyllysine-residue succinyltransferase] S-succinyldihydrolipoyllysine => Succinyl-CoA + Enzyme N6-(dihydrolipoyl)lysine. Succinyl-CoA + Enzyme N6-(dihydrolipoyl)lysine <=> CoA + [Dihydrolipoyllysine-residue succinyltransferase] S-succinyldihydrolipoyllysine (R02570, EC 2.3.1.61). Catalysed by 2-oxoglutarate dehydrogenase E2 component (dihydrolipoamide succinyltransferase): C2U52_28635.
6) Enzyme N6-(dihydrolipoyl)lysine => Enzyme N6-(lipoyl)lysine. Enzyme N6-(dihydrolipoyl)lysine + NAD+ <=> Enzyme N6-(lipoyl)lysine + NADH + H+ (R07618, EC 1.8.1.4). Catalysed by dihydrolipoyl dehydrogenase: lpdA (C2U52_02785).
7) Succinyl-CoA <=> Succinate. ATP + Succinate + CoA <=> ADP + Orthophosphate + Succinyl-CoA (R00405, EC 6.2.1.5). Catalysed by succinyl-CoA synthetase alpha subunit: C2U52_28625; succinyl-CoA synthetase beta subunit: C2U52_28630.
8) Succinate <=> Fumarate. Quinone + Succinate <=> Hydroquinone + Fumarate (R02164, EC 1.3.5.1). Catalysed by succinate dehydrogenase flavoprotein subunit: C2U52_11175, C2U52_28650; succinate dehydrogenase iron-sulfur subunit: sdhB (C2U52_28645); succinate dehydrogenase cytochrome b subunit: sdhC (C2U52_28660); succinate dehydrogenase membrane anchor subunit: sdhD (C2U52_28655); succinate dehydrogenase flavoprotein subunit: C2U52_05020; succinate dehydrogenase iron-sulfur subunit: C2U52_05025; succinate dehydrogenase subunit C: C2U52_05030; succinate dehydrogenase subunit D: C2U52_05035.
9) Fumarate <=> (S)-Malate. (S)-Malate <=> Fumarate + H2O (R01082, EC 4.2.1.2). Catalysed by fumarate hydratase, class I: C2U52_21295, C2U52_25035; fumarate hydratase, class II: fumC (C2U52_21300).
10) (S)-Malate => Oxaloacetate. (S)-Malate + NAD+ <=> Oxaloacetate + NADH + H+ (R00342, EC 1.1.1.37). Catalysed by malate dehydrogenase: C2U52_11105. Alternatively: (S)-Malate + Quinone <=> Oxaloacetate + Hydroquinone (R00361, EC 1.1.5.4). Catalysed by malate dehydrogenase (quinone): mqo (C2U52_17730).

## Glyoxylate cycle (module M00012, complete in this genome)
1) Acetyl-CoA + Oxaloacetate <=> Citrate. Reaction R00351 (C2U52_22935, gltA), as in step 1 of module M00009.
2) Citrate => cis-Aconitate. Reaction R01325 (acnA, acnB), as in step 2 of module M00009.
3) cis-Aconitate => Isocitrate. Reaction R01900 (acnA, acnB), as in step 2 of module M00009.
4) Isocitrate => Glyoxylate. Isocitrate <=> Succinate + Glyoxylate (R00479, EC 4.1.3.1). Catalysed by isocitrate/methylisocitrate lyase: C2U52_06585.
5) Acetyl-CoA + Glyoxylate <=> (S)-Malate. (S)-Malate + CoA <=> Acetyl-CoA + H2O + Glyoxylate (R00472, EC 2.3.3.9). Catalysed by malate synthase: C2U52_06590.
6) (S)-Malate <=> Oxaloacetate. Reaction R00342 (C2U52_11105), as in step 10 of module M00009.

## Entner-Doudoroff pathway, glucose-6P => glyceraldehyde-3P + pyruvate (module M00008, complete in this genome)
1) beta-D-Glucose 6-phosphate => D-Glucono-1,5-lactone 6-phosphate. Reaction R02736 (zwf), as in step 1 of module M00004.
2) D-Glucono-1,5-lactone 6-phosphate => 6-Phospho-D-gluconate. Reaction R02035 (C2U52_28425), as in step 2 of module M00004.
3) 6-Phospho-D-gluconate => 2-Dehydro-3-deoxy-6-phospho-D-gluconate. 6-Phospho-D-gluconate <=> 2-Dehydro-3-deoxy-6-phospho-D-gluconate + H2O (R02036, EC 4.2.1.12). Catalysed by phosphogluconate dehydratase: edd (C2U52_26115).
4) 2-Dehydro-3-deoxy-6-phospho-D-gluconate <=> D-Glyceraldehyde 3-phosphate + Pyruvate (R05605, EC 4.1.2.14). Catalysed by 2-dehydro-3-deoxyphosphogluconate aldolase / (4S)-4-hydroxy-2-oxoglutarate aldolase: C2U52_26110.

## Glycine cleavage system (module M00621, complete in this genome)
1) Glycine + Lipoylprotein <=> [Protein]-S8-aminomethyldihydrolipoyllysine + CO2 (R03425, EC 1.4.4.2). Catalysed by glycine cleavage system P protein (glycine dehydrogenase): C2U52_13730.
2) [Protein]-S8-aminomethyldihydrolipoyllysine + Tetrahydrofolate <=> Dihydrolipoylprotein + 5,10-Methylenetetrahydrofolate + Ammonia (R04125, EC 2.1.2.10). Catalysed by glycine cleavage system T protein (aminomethyltransferase): gcvT (C2U52_13720).
3) Dihydrolipoylprotein => Lipoylprotein. Dihydrolipoylprotein + NAD+ <=> Lipoylprotein + NADH + H+ (R03815, EC 1.8.1.4). Catalysed by dihydrolipoyl dehydrogenase: lpdA.
4) From the substrate of step 2: Glycine + Tetrahydrofolate => Ammonia + 5,10-Methylenetetrahydrofolate. Glycine + Tetrahydrofolate + NAD+ <=> 5,10-Methylenetetrahydrofolate + Ammonia + CO2 + NADH + H+ (R01221, EC 1.4.1.27). Catalysed by glycine cleavage system P protein (glycine dehydrogenase): C2U52_13730; dihydrolipoyl dehydrogenase: lpdA; glycine cleavage system T protein (aminomethyltransferase): gcvT; glycine cleavage system H protein: gcvH (C2U52_13725).

## Serine biosynthesis, glycerate-3P => serine (module M00020, complete in this genome)
1) 3-Phospho-D-glycerate => 3-Phosphonooxypyruvate. 3-Phospho-D-glycerate + NAD+ <=> 3-Phosphonooxypyruvate + NADH + H+ (R01513, EC 1.1.1.95). Catalysed by D-3-phosphoglycerate dehydrogenase / 2-oxoglutarate reductase: C2U52_09790, C2U52_13670.
2) 3-Phosphonooxypyruvate => O-Phospho-L-serine. O-Phospho-L-serine + 2-Oxoglutarate <=> 3-Phosphonooxypyruvate + L-Glutamate (R04173, EC 2.6.1.52). Catalysed by phosphoserine aminotransferase: C2U52_12500, C2U52_27550.
3) O-Phospho-L-serine => L-Serine. O-Phospho-L-serine + H2O <=> L-Serine + Orthophosphate (R00582, EC 3.1.3.3). Catalysed by phosphoserine phosphatase: serB (C2U52_03530).

## Pyruvate oxidation, pyruvate => acetyl-CoA (module M00307, complete in this genome)
1) Pyruvate + Thiamin diphosphate => 2-(alpha-Hydroxyethyl)thiamine diphosphate. Pyruvate + Thiamin diphosphate <=> 2-(alpha-Hydroxyethyl)thiamine diphosphate + CO2 (R00014, EC 1.2.4.1). Catalysed by pyruvate dehydrogenase E1 component: aceE (C2U52_02795).
2) 2-(alpha-Hydroxyethyl)thiamine diphosphate + Enzyme N6-(lipoyl)lysine <=> [Dihydrolipoyllysine-residue acetyltransferase] S-acetyldihydrolipoyllysine + Thiamin diphosphate (R03270, EC 1.2.4.1). Catalysed by pyruvate dehydrogenase E1 component: aceE.
3) [Dihydrolipoyllysine-residue acetyltransferase] S-acetyldihydrolipoyllysine => Acetyl-CoA + Enzyme N6-(dihydrolipoyl)lysine. Acetyl-CoA + Enzyme N6-(dihydrolipoyl)lysine <=> CoA + [Dihydrolipoyllysine-residue acetyltransferase] S-acetyldihydrolipoyllysine (R02569, EC 2.3.1.12). Catalysed by pyruvate dehydrogenase E2 component (dihydrolipoyllysine-residue acetyltransferase): aceF (C2U52_02790).
  Alternative to steps 1-3: Pyruvate => Acetyl-CoA. Pyruvate + CoA + NAD+ <=> Acetyl-CoA + CO2 + NADH + H+ (R00209, EC 1.2.1.104). Catalysed by pyruvate dehydrogenase E1 component: aceE; dihydrolipoyl dehydrogenase: lpdA; pyruvate dehydrogenase E2 component (dihydrolipoyllysine-residue acetyltransferase): aceF. Alternatively: 2 Reduced ferredoxin + Acetyl-CoA + CO2 + 2 H+ <=> 2 Oxidized ferredoxin + Pyruvate + CoA (R01196, EC 1.2.7.1). Catalysed by pyruvate-ferredoxin/flavodoxin oxidoreductase: nifJ (C2U52_22740), nifJ (C2U52_23780). Alternatively: Pyruvate + CoA + Oxidized flavodoxin <=> Acetyl-CoA + CO2 + Reduced flavodoxin (R10866, EC 1.2.8.1). Catalysed by pyruvate-ferredoxin/flavodoxin oxidoreductase: nifJ.
4) Enzyme N6-(dihydrolipoyl)lysine => Enzyme N6-(lipoyl)lysine. Reaction R07618 (lpdA), as in step 6 of module M00009.

## Cysteine biosynthesis, serine => cysteine (module M00021, complete in this genome)
1) L-Serine => O-Acetyl-L-serine. L-Serine + Acetyl-CoA <=> O-Acetyl-L-serine + CoA (R00586, EC 2.3.1.30). Catalysed by serine O-acetyltransferase: C2U52_08990.
2) O-Acetyl-L-serine + Hydrogen sulfide => L-Cysteine. O-Acetyl-L-serine + Hydrogen sulfide <=> L-Cysteine + Acetate (R00897, EC 2.5.1.47). Catalysed by cysteine synthase: cysK (C2U52_16330), C2U52_30630.

## Phosphate acetyltransferase-acetate kinase pathway, acetyl-CoA => acetate (module M00579, complete in this genome)
1) Acetyl-CoA <=> Acetyl phosphate. Acetyl-CoA + Orthophosphate <=> CoA + Acetyl phosphate (R00230, EC 2.3.1.8). Catalysed by phosphate acetyltransferase: C2U52_17425.
2) Acetyl phosphate <=> Acetate. ATP + Acetate <=> ADP + Acetyl phosphate (R00315, EC 2.7.2.1). Catalysed by acetate kinase: C2U52_17430.

## Reductive pentose phosphate cycle (Calvin cycle) (module M00165, partly present)
1) CO2 + D-Ribulose 1,5-bisphosphate => 3-Phospho-D-glycerate. Reaction R00024.
2) 3-Phospho-D-glycerate <=> 3-Phospho-D-glyceroyl phosphate. Reaction R01512 (C2U52_13630), as in step 7 of module M00001.
3) 3-Phospho-D-glyceroyl phosphate <=> D-Glyceraldehyde 3-phosphate. Reaction R01061 (C2U52_20495, gap), as in step 6 of module M00001.
4) D-Glyceraldehyde 3-phosphate <=> Glycerone phosphate. Reaction R01015 (C2U52_07635), as in step 5 of module M00001.
5) D-Glyceraldehyde 3-phosphate + Glycerone phosphate <=> D-Fructose 1,6-bisphosphate. Reaction R01068 (C2U52_05885, C2U52_07860, C2U52_08745, C2U52_08750, C2U52_13635, C2U52_18210), as in step 4 of module M00001.
6) D-Fructose 1,6-bisphosphate => D-Fructose 6-phosphate. D-Fructose 1,6-bisphosphate + H2O <=> D-Fructose 6-phosphate + Orthophosphate (R00762, EC 3.1.3.11). Catalysed by fructose-1,6-bisphosphatase II: glpX (C2U52_07615); fructose-1,6-bisphosphatase I: C2U52_04580.
7) D-Fructose 6-phosphate + D-Glyceraldehyde 3-phosphate <=> D-Erythrose 4-phosphate + D-Xylulose 5-phosphate. Reaction R01067 (tkt, C2U52_29555, C2U52_29560), as in step 8 of module M00004.
8) D-Erythrose 4-phosphate + Glycerone phosphate => Sedoheptulose 1,7-bisphosphate. Sedoheptulose 1,7-bisphosphate <=> Glycerone phosphate + D-Erythrose 4-phosphate (R01829, EC 4.1.2.13). Catalysed by fructose-bisphosphate aldolase, class II: C2U52_05885, C2U52_07860, C2U52_08745, C2U52_08750, C2U52_13635; fructose-bisphosphate aldolase, class I: C2U52_18210.
9) From the product of step 7: D-Erythrose 4-phosphate + D-Fructose 6-phosphate <=> Sedoheptulose 7-phosphate + D-Glyceraldehyde 3-phosphate. Reaction R08575 (tal), as in step 7 of module M00004.
10) From the product of step 8: Sedoheptulose 1,7-bisphosphate => Sedoheptulose 7-phosphate. Reaction R01845.
11) Sedoheptulose 7-phosphate + D-Glyceraldehyde 3-phosphate <=> D-Ribose 5-phosphate + D-Xylulose 5-phosphate. Reaction R01641 (tkt, C2U52_29555, C2U52_29560), as in step 6 of module M00004.
12) D-Ribose 5-phosphate <=> D-Ribulose 5-phosphate. Reaction R01056 (C2U52_13660), as in step 5 of module M00004.
13) From the product of step 11: D-Xylulose 5-phosphate <=> D-Ribulose 5-phosphate. Reaction R01529 (C2U52_10280), as in step 4 of module M00004.
14) D-Ribulose 5-phosphate => D-Ribulose 1,5-bisphosphate. ATP + D-Ribulose 5-phosphate <=> ADP + D-Ribulose 1,5-bisphosphate (R01523, EC 2.7.1.19). Catalysed by phosphoribulokinase: C2U52_10385.

## Reductive citrate cycle (Arnon-Buchanan cycle) (module M00173, partly present)
1) Acetyl-CoA <=> Pyruvate. Reaction R01196 (nifJ), as in the alternative to steps 1-3 of module M00307. Alternatively: Reaction R10866 (nifJ), as in the alternative to steps 1-3 of module M00307.
2) Pyruvate => Phosphoenolpyruvate. ATP + Pyruvate + H2O <=> AMP + Phosphoenolpyruvate + Orthophosphate (R00199, EC 2.7.9.2). Catalysed by pyruvate, water dikinase: C2U52_20910.
3) Phosphoenolpyruvate => Oxaloacetate. Orthophosphate + Oxaloacetate <=> H2O + Phosphoenolpyruvate + CO2 (R00345, EC 4.1.1.31). Catalysed by phosphoenolpyruvate carboxylase: C2U52_07435.
4) Oxaloacetate <=> (S)-Malate. Reaction R00342 (C2U52_11105), as in step 10 of module M00009.
5) (S)-Malate <=> Fumarate. Reaction R01082 (C2U52_21295, C2U52_25035, fumC), as in step 9 of module M00009.
6) Fumarate <=> Succinate. Reaction R02164 (C2U52_11175, C2U52_28650, sdhB, sdhC, sdhD, C2U52_05020, C2U52_05025, C2U52_05030, C2U52_05035), as in step 8 of module M00009.
7) Succinate <=> Succinyl-CoA. Reaction R00405 (C2U52_28625, C2U52_28630), as in step 7 of module M00009.
8) Succinyl-CoA <=> 2-Oxoglutarate. Reaction R01197.
9) 2-Oxoglutarate <=> Isocitrate. Reaction R00267 (C2U52_20180), as in step 3 of module M00009.
10) Isocitrate => cis-Aconitate. Reaction R01900 (acnA, acnB), as in step 2 of module M00009.
11) cis-Aconitate => Citrate. Reaction R01325 (acnA, acnB), as in step 2 of module M00009.
12) Citrate => (3S)-Citryl-CoA. Reaction R01322.
13) (3S)-Citryl-CoA => Oxaloacetate + Acetyl-CoA. Reaction R00354.

## Formaldehyde assimilation, serine pathway (module M00346, partly present)
1) Glycine => L-Serine. 5,10-Methylenetetrahydrofolate + Glycine + H2O <=> Tetrahydrofolate + L-Serine (R00945, EC 2.1.2.1). Catalysed by glycine hydroxymethyltransferase: C2U52_15790.
2) L-Serine => Hydroxypyruvate. Reaction R00588.
3) Hydroxypyruvate => D-Glycerate. D-Glycerate + NAD+ <=> Hydroxypyruvate + NADH + H+ (R01388, EC 1.1.1.29). Catalysed by glycerate dehydrogenase: C2U52_31145.
4) D-Glycerate => 2-Phospho-D-glycerate. Reaction R08572.
5) 2-Phospho-D-glycerate <=> Phosphoenolpyruvate. Reaction R00658 (C2U52_05390, C2U52_14330, C2U52_31135), as in step 9 of module M00001.
6) Phosphoenolpyruvate => Oxaloacetate. Reaction R00345 (C2U52_07435), as in step 3 of module M00173.
7) Oxaloacetate <=> (S)-Malate. Reaction R00342 (C2U52_11105), as in step 10 of module M00009.
8) (S)-Malate => L-Malyl-CoA. Reaction R01256.
9) L-Malyl-CoA <=> Glyoxylate. Reaction R00473.
10) Glyoxylate => Glycine. Reaction R00588.

## Further reactions
  Acetyl-CoA => Malonyl-CoA. ATP + Acetyl-CoA + HCO3- <=> ADP + Orthophosphate + Malonyl-CoA (R00742, EC 6.4.1.2). Catalysed by acetyl-CoA carboxylase, biotin carboxylase subunit: accC (C2U52_10985); acetyl-CoA carboxylase carboxyl transferase subunit alpha: C2U52_02480; acetyl-CoA carboxylase carboxyl transferase subunit beta: C2U52_17305; acetyl-CoA carboxylase biotin carboxyl carrier protein: C2U52_10990.
  3-Hydroxypropionyl-CoA => Propenoyl-CoA. 3-Hydroxypropionyl-CoA <=> Propenoyl-CoA + H2O (R03045, EC 4.2.1.17). Catalysed by 3-hydroxyacyl-CoA dehydrogenase / enoyl-CoA hydratase / 3-hydroxybutyryl-CoA epimerase: C2U52_17205; 3-hydroxyacyl-CoA dehydrogenase / enoyl-CoA hydratase / 3-hydroxybutyryl-CoA epimerase / enoyl-CoA isomerase: fadB (C2U52_06895).
  Crotonoyl-CoA <=> (S)-3-Hydroxybutanoyl-CoA. (S)-3-Hydroxybutanoyl-CoA <=> Crotonoyl-CoA + H2O (R03026, EC 4.2.1.17). Catalysed by 3-hydroxyacyl-CoA dehydrogenase / enoyl-CoA hydratase / 3-hydroxybutyryl-CoA epimerase: C2U52_17205; 3-hydroxyacyl-CoA dehydrogenase / enoyl-CoA hydratase / 3-hydroxybutyryl-CoA epimerase / enoyl-CoA isomerase: fadB.
  (S)-3-Hydroxybutanoyl-CoA <=> Acetoacetyl-CoA. (S)-3-Hydroxybutanoyl-CoA + NAD+ <=> Acetoacetyl-CoA + NADH + H+ (R01975, EC 1.1.1.35). Catalysed by 3-hydroxyacyl-CoA dehydrogenase / enoyl-CoA hydratase / 3-hydroxybutyryl-CoA epimerase: C2U52_17205; 3-hydroxyacyl-CoA dehydrogenase / enoyl-CoA hydratase / 3-hydroxybutyryl-CoA epimerase / enoyl-CoA isomerase: fadB.
  Acetoacetyl-CoA <=> Acetyl-CoA. 2 Acetyl-CoA <=> CoA + Acetoacetyl-CoA (R00238, EC 2.3.1.9). Catalysed by acetyl-CoA C-acetyltransferase: C2U52_13990, C2U52_22875.
  Hydrogen peroxide => Oxygen. 2 Hydrogen peroxide <=> Oxygen + 2 H2O (R00009, EC 1.11.1.6). Catalysed by catalase: C2U52_20760.
  (S)-Malate <=> Pyruvate. (S)-Malate + NAD+ <=> Pyruvate + CO2 + NADH + H+ (R00214, EC 1.1.1.38). Catalysed by malate dehydrogenase (oxaloacetate-decarboxylating): C2U52_23175, C2U52_25045.
  Acetate => Acetyl-CoA. ATP + Acetate + CoA <=> AMP + Diphosphate + Acetyl-CoA (R00235, EC 6.2.1.1). Catalysed by acetyl-CoA synthetase: acs (C2U52_05935).
  CO2 => Formate. CO2 + Hydrogen <=> Formate (R12754, EC 1.17.98.5). Catalysed by formate dehydrogenase (hydrogenase) / hydrogen-dependent carbon dioxide reductase: C2U52_05900, C2U52_14665.
  10-Formyltetrahydrofolate => 5,10-Methenyltetrahydrofolate. 5,10-Methenyltetrahydrofolate + H2O <=> 10-Formyltetrahydrofolate + H+ (R01655, EC 3.5.4.9). Catalysed by methylenetetrahydrofolate dehydrogenase (NADP+) / methenyltetrahydrofolate cyclohydrolase: C2U52_30225.
  5,10-Methenyltetrahydrofolate => 5,10-Methylenetetrahydrofolate. 5,10-Methylenetetrahydrofolate + NADP+ <=> 5,10-Methenyltetrahydrofolate + NADPH (R01220, EC 1.5.1.5). Catalysed by methylenetetrahydrofolate dehydrogenase (NADP+) / methenyltetrahydrofolate cyclohydrolase: C2U52_30225.
  5,10-Methylenetetrahydrofolate => 5-Methyltetrahydrofolate. 5-Methyltetrahydrofolate + NAD+ <=> 5,10-Methylenetetrahydrofolate + NADH + H+ (R07168, EC 1.5.1.54). Catalysed by methylenetetrahydrofolate reductase (NADH): metF (C2U52_07510).
  2-Dehydro-3-deoxy-D-gluconate => 2-Dehydro-3-deoxy-6-phospho-D-gluconate. ATP + 2-Dehydro-3-deoxy-D-gluconate <=> ADP + 2-Dehydro-3-deoxy-6-phospho-D-gluconate (R01541, EC 2.7.1.45). Catalysed by 2-dehydro-3-deoxygluconokinase: C2U52_09250, C2U52_09455.
  Oxaloacetate => Phosphoenolpyruvate. ATP + Oxaloacetate <=> ADP + Phosphoenolpyruvate + CO2 (R00341, EC 4.1.1.49). Catalysed by phosphoenolpyruvate carboxykinase (ATP): pckA (C2U52_10195).
  (S)-Malate <=> Pyruvate + CO2. (S)-Malate + NADP+ <=> Pyruvate + CO2 + NADPH + H+ (R00216, EC 1.1.1.40). Catalysed by malate dehydrogenase (oxaloacetate-decarboxylating)(NADP+): C2U52_16240.
  D-Ribose 5-phosphate <=> 5-Phospho-alpha-D-ribose 1-diphosphate. ATP + D-Ribose 5-phosphate <=> AMP + 5-Phospho-alpha-D-ribose 1-diphosphate (R01049, EC 2.7.6.1). Catalysed by ribose-phosphate pyrophosphokinase: C2U52_10405, C2U52_24430.
  (Z)-But-2-ene-1,2,3-tricarboxylate <=> (2S,3R)-3-Hydroxybutane-1,2,3-tricarboxylate. (2S,3R)-3-Hydroxybutane-1,2,3-tricarboxylate <=> (Z)-But-2-ene-1,2,3-tricarboxylate + H2O (R04425, EC 4.2.1.99). Catalysed by aconitate hydratase 2 / 2-methylisocitrate dehydratase: acnB; aconitate hydratase A / 2-methylisocitrate dehydratase: acnA.
  Crotonoyl-CoA => Butanoyl-CoA. Butanoyl-CoA + NAD+ <=> Crotonoyl-CoA + NADH + H+ (R01171, EC 1.3.1.44). Catalysed by enoyl-[acyl-carrier protein] reductase / trans-2-enoyl-CoA reductase (NAD+): C2U52_01790.
  (S)-3-Hydroxybutanoyl-CoA <=> Acetoacetyl-CoA. (S)-3-Hydroxybutanoyl-CoA + NADP+ <=> Acetoacetyl-CoA + NADPH + H+ (R01976, EC 1.1.1.157). Catalysed by 3-hydroxybutyryl-CoA dehydrogenase: C2U52_22870.
  2-Oxoglutarate => Succinyl-CoA. 2-Oxoglutarate + CoA + NAD+ <=> Succinyl-CoA + CO2 + NADH + H+ (R08549, EC 1.2.1.105). Catalysed by 2-oxoglutarate dehydrogenase E1 component: C2U52_28640; dihydrolipoyl dehydrogenase: lpdA; 2-oxoglutarate dehydrogenase E2 component (dihydrolipoamide succinyltransferase): C2U52_28635.
  alpha-D-Glucose 6-phosphate <=> beta-D-Fructose 6-phosphate (R02740, EC 5.3.1.9). Catalysed by glucose-6-phosphate isomerase: C2U52_06490.
  L-Serine => Ammonia + Pyruvate. L-Serine <=> Pyruvate + Ammonia (R00220, EC 4.3.1.17, 4.3.1.19). Catalysed by L-serine dehydratase: C2U52_06550, C2U52_14240, C2U52_25880; threonine dehydratase: ilvA (C2U52_07285).
  Formate => CO2. Formate + NAD+ <=> H+ + CO2 + NADH (R00519, EC 1.17.1.9). Catalysed by formate dehydrogenase major subunit: C2U52_07905, fdnG (C2U52_07910), C2U52_24785; formate dehydrogenase iron-sulfur subunit: fdxH (C2U52_07915); formate dehydrogenase subunit gamma: C2U52_07920.
  D-Gluconic acid => 6-Phospho-D-gluconate. ATP + D-Gluconic acid <=> ADP + 6-Phospho-D-gluconate (R01737, EC 2.7.1.12). Catalysed by gluconokinase: idnK (C2U52_09740), C2U52_10040.
  Formaldehyde => Formate. S-Formylglutathione + H2O <=> Formate + Glutathione (R00527, EC 3.1.2.12). Catalysed by S-formylglutathione hydrolase: fghA (C2U52_17950).
  Formaldehyde => Formate. S-(Hydroxymethyl)glutathione + NAD+ <=> S-Formylglutathione + NADH + H+ (R06983, EC 1.1.1.284). Catalysed by S-(hydroxymethyl)glutathione dehydrogenase / alcohol dehydrogenase: C2U52_23650.
  D-Glucono-1,5-lactone => D-Gluconic acid. D-Glucono-1,5-lactone + H2O <=> D-Gluconic acid (R01519, EC 3.1.1.17). Catalysed by gluconolactonase: C2U52_09110.

## Modules complete in this genome
  Serine biosynthesis, glycerate-3P => serine (M00020)
  Cysteine biosynthesis, serine => cysteine (M00021)
  Citrate cycle, first carbon oxidation, oxaloacetate => 2-oxoglutarate (M00010)
  Citrate cycle, second carbon oxidation, 2-oxoglutarate => oxaloacetate (M00011)
  Glyoxylate cycle (M00012)
  Glycolysis, core module involving three-carbon compounds (M00002)
  Pentose phosphate pathway (Pentose phosphate cycle) (M00004)
  PRPP biosynthesis, ribose-5P => PRPP (M00005)
  Pentose phosphate pathway, oxidative phase, glucose-6P => ribulose-5P (M00006)
  Glycolysis (Embden-Meyerhof pathway), glucose => pyruvate (M00001)
  Pentose phosphate pathway, non-oxidative phase, fructose-6P => ribose-5P (M00007)
  Entner-Doudoroff pathway, glucose-6P => glyceraldehyde-3P + pyruvate (M00008)
  Citrate cycle (TCA cycle, Krebs cycle) (M00009)
  Glycine cleavage system (M00621)
  Phosphate acetyltransferase-acetate kinase pathway, acetyl-CoA => acetate (M00579)
  CAM (Crassulacean acid metabolism), dark (M00168)
  Pyruvate oxidation, pyruvate => acetyl-CoA (M00307)
